AGORA2 Helicobacter pylori NQ4060: Folate metabolism
Organism: Helicobacter pylori NQ4060
25 reactions and 20 genes.
Reactions are grouped by the subsystem they have in other AGORA2 strains.

- chorismate + L-glutamine => 4-amino-4-deoxychorismate + L-glutamate in the cytoplasm. 4-amino-4-deoxychorismate synthase (EC 2.6.1.85), encoded by 981218.3.519_21.peg or 981218.3.858_22.peg. MetaNetX MNXR30623.
- 4-amino-4-deoxychorismate => 4-Aminobenzoate + proton + Pyruvate in the cytoplasm. 4-aminobenzoate synthase (EC 4.1.3.38), encoded by 981218.3.858_22.peg. MetaNetX MNXR467.
- 2-Amino-4-hydroxy-6-hydroxymethyl-7,8-dihydropteridine + 4-Aminobenzoate => Dihydropteroate + Water in the cytoplasm. dihydropteroate synthase (EC 2.5.1.15), encoded by HPNQ4060_RS03690 or WP_000636046.1 or WP_000570874.1. MetaNetX MNXR1587.
- ATP + Dihydropteroate + L-glutamate => ADP + 7,8-Dihydrofolate + proton + hydrogenphosphate in the cytoplasm. dihydrofolate synthase (EC 6.3.2.12), encoded by 981218.3.1387_11_19.peg. MetaNetX MNXR32670.
- 7,8-Dihydrofolate + Nicotinamide adenine dinucleotide phosphate <=> Folate + Nicotinamide adenine dinucleotide phosphate - reduced in the cytoplasm. dihydrofolate reductase (EC 1.5.1.3), encoded by HPNQ4060_RS03690. MetaNetX MNXR2269.
- 7,8-Dihydrofolate + proton + Nicotinamide adenine dinucleotide phosphate - reduced <=> Nicotinamide adenine dinucleotide phosphate + 5,6,7,8-Tetrahydrofolate in the cytoplasm. Dihydrofolate Reductase (EC 1.5.1.3), encoded by 981218.3.731_13.peg. Rhea 15012; KEGG R00939; MetaNetX MNXR97401.
- 5-formyltetrahydrofolate(2-) + L-glutamate <=> proton + N-Formyl-L-glutamate + 5,6,7,8-Tetrahydrofolate in the cytoplasm. 5-Formyltetrahydrofolate:L-glutamate N-formiminotransferase, encoded by WP_001223532.1 or HPNQ4060_RS07930.
- ATP + L-glutamate + 5,6,7,8-Tetrahydrofolate => ADP + proton + hydrogenphosphate + Tetrahydrofolyl-[Glu](2) in the cytoplasm. TetrahydrofolateL-glutamate gamma-ligase (ADP-forming) (EC 6.3.2.17), encoded by 981218.3.1387_11_19.peg. MetaNetX MNXR82872.
- 5-Formiminotetrahydrofolate + L-glutamate <=> N-Formimidoyl-L-glutamate + proton + 5,6,7,8-Tetrahydrofolate in the cytoplasm. Glutamate formiminotransferase (EC 2.1.2.5) @ Glutamate formyltransferase, encoded by HPNQ4060_RS07930 or WP_001223532.1. MetaNetX MNXR32839.
- 2-Amino-4-hydroxy-6-hydroxymethyl-7,8-dihydropteridine diphosphate + 4-Aminobenzoate => Dihydropteroate + Diphosphate in the cytoplasm. dihydropteroate synthase (EC 2.5.1.15), encoded by 981218.3.731_13.peg. MetaNetX MNXR69004.
- 10-Formyltetrahydrofolate + ATP + 4 L-glutamate => 10-formyltetrahydrofolate-[Glu](5) + ADP + 3 Water + proton + hydrogenphosphate in the cytoplasm. Folylpolyglutamate Synthetase (10Fthf) (EC 6.3.2.17), encoded by HPNQ4060_RS07020 and HPNQ4060_RS07020. MetaNetX MNXR81305.
- meso-2,6-Diaminoheptanedioate + Water + Nicotinamide adenine dinucleotide phosphate <=> proton + L-2-Amino-6-oxopimelate + Nicotinamide adenine dinucleotide phosphate - reduced + Ammonium in the cytoplasm. Meso-diaminopimelate D-dehydrogenase (EC 1.4.1.16), encoded by 981218.3.862.peg. MetaNetX MNXR93769.
- 7,8-dihydroneopterin 3-triphosphate(4-) + Water => Dihydroneopterin monophosphate + proton + Diphosphate in the cytoplasm. Dihydroneopterin triphosphate pyrophosphatase (EC 3.6.1.-), no gene assigned. MetaNetX MNXR1717.
- Dihydroneopterin monophosphate + Water => Dihydroneopterin + hydrogenphosphate in the cytoplasm. Dihydroneopterin monophosphate dephosphorylase (EC 3.6.1.-), no gene assigned. MetaNetX MNXR1716.
- Dihydroneopterin => 2-Amino-4-hydroxy-6-hydroxymethyl-7,8-dihydropteridine + glycolaldehyde in the cytoplasm. dihydroneopterin aldolase (EC 4.1.2.25), encoded by 981218.3.1088_7.peg or 981218.3.307_7.peg. MetaNetX MNXR1567.
- 2-Amino-4-hydroxy-6-hydroxymethyl-7,8-dihydropteridine + ATP => 2-Amino-4-hydroxy-6-hydroxymethyl-7,8-dihydropteridine diphosphate + AMP + proton in the cytoplasm. 2-amino-4-hydroxy-6-hydroxymethyldihydropteridine diphosphokinase (EC 2.7.6.3), encoded by 981218.3.655.peg. MetaNetX MNXR55638.
- 5-formyltetrahydrofolate(2-) + ATP => ADP + 5,10-Methenyltetrahydrofolate + hydrogenphosphate in the cytoplasm. 5-Formethyltetrahydrofolate Cyclo-Ligase (EC 6.3.3.2), encoded by HPNQ4060_RS02325 or WP_000816621.1. Rhea 10491; KEGG R02301; MetaNetX MNXR99668.
- Water + 5,10-Methenyltetrahydrofolate <=> 10-Formyltetrahydrofolate + proton in the cytoplasm. Methenyltetrahydrofolate Cyclohydrolase (EC 3.5.4.9), encoded by HPNQ4060_RS06050 and HPNQ4060_RS06050. Rhea 23703; KEGG R01655; MetaNetX MNXR101748.
- 10-Formyltetrahydrofolate + Water => Formate + proton + 5,6,7,8-Tetrahydrofolate in the cytoplasm. formyltetrahydrofolate deformylase (EC 3.5.1.10), encoded by HPNQ4060_RS00905 or WP_000889257.1. MetaNetX MNXR2317.
- 5,10-Methylenetetrahydrofolate + Nicotinamide adenine dinucleotide phosphate <=> 5,10-Methenyltetrahydrofolate + Nicotinamide adenine dinucleotide phosphate - reduced in the cytoplasm. Methylenetetrahydrofolate Dehydrogenase (NADP) (EC 1.5.1.5), encoded by HPNQ4060_RS06050 and HPNQ4060_RS06050. Rhea 22815; KEGG R01220; MetaNetX MNXR101749.
- GTP + Water => Formamidopyrimidine nucleoside triphosphate in the cytoplasm. GTP 7, 8-8, 9-Dihydrolase (EC 3.5.4.16), encoded by HPNQ4060_RS01075. MetaNetX MNXR2834.
- Formamidopyrimidine nucleoside triphosphate + Water => 2,5-Diaminopyrimidine nucleoside triphosphate + Formate + proton in the cytoplasm. Formamidopyrimidine Nucleoside Triphosphate 7, 8-8, 9-Dihydrolase (EC 3.5.4.16), encoded by HPNQ4060_RS01075. MetaNetX MNXR85297.
- 2,5-Diaminopyrimidine nucleoside triphosphate => 2,5-Diamino-6-(5-triphosphoryl-3,4-trihydroxy-2-oxopentyl)- amino-4-oxopyrimidine in the cytoplasm. GTP 7, 8-8, 9-Dihydrolase (EC 3.5.4.16), encoded by HPNQ4060_RS01075. MetaNetX MNXR74388.
- 7,8-dihydroneopterin 3-triphosphate(4-) + Water => 2,5-Diamino-6-(5-triphosphoryl-3,4-trihydroxy-2-oxopentyl)- amino-4-oxopyrimidine in the cytoplasm. 2-Amino-4-Hydroxy-6- (Erythro-1, 2, 3-Trihydroxypropyl) Dihydropteridine Triphosphate 7, 8-8, 9-Dihydrolase (EC 3.5.4.16), encoded by HPNQ4060_RS01075. MetaNetX MNXR74304.
- 5-Methyltetrahydrofolate + Nicotinamide adenine dinucleotide <=> 2 proton + 5,10-Methylenetetrahydrofolate + Nicotinamide adenine dinucleotide - reduced in the cytoplasm. 5-Methyltetrahydrofolate:NAD+ Oxidoreductase / Ec:1.5.1.20, no gene assigned. MetaNetX MNXR3644.

Genes: WP_001223532.1, HPNQ4060_RS07930, 981218.3.858_22.peg, 981218.3.519_21.peg, 981218.3.862.peg, HPNQ4060_RS03690, 981218.3.731_13.peg, 981218.3.1387_11_19.peg, 981218.3.1088_7.peg, 981218.3.307_7.peg, WP_000636046.1, WP_000570874.1, HPNQ4060_RS07020, HPNQ4060_RS02325, WP_000816621.1, HPNQ4060_RS00905, WP_000889257.1, 981218.3.655.peg, HPNQ4060_RS06050, HPNQ4060_RS01075